Biosynthesis of amino acids - Priestia filamentosa
KEGG pathway beo01230
Organism: Priestia filamentosa (Prokaryotes > Bacteria > Bacilli > Priestia)
Genes are placed on KEGG's reference pathway by orthology. The organism may not use every step.
Class: Pathway map

This map presents a modular architecture of the biosynthesis pathways of twenty amino acids, which may be viewed as consisting of the core part and its extensions. The core part is the KEGG module for conversion of three-carbon compounds from glyceraldehyde-3P to pyruvate, together with the pathways around serine and glycine. This KEGG module is the most conserved one in the KEGG MODULE database and is found in almost all the completely sequenced genomes. The extensions are the pathways containing the reaction modules RM001, RM033, RM032, and RM002 for biosynthesis of branched-chain amino acids (left) and basic amino acids (bottom), and the pathways for biosynthesis of histidine and aromatic amino acids (top right). It is interesting to note that the so-called essential amino acids that cannot be synthesized in human and other organisms generally appear in these extensions. Furthermore, the bottom extension of basic amino acids appears to be most divergent containing multiple pathways for lysine biosynthesis and multiple gene sets for arginine biosynthesis.

Valine/isoleucine biosynthesis, pyruvate => valine / 2-oxobutanoate => isoleucine (module M00019, complete in this genome)
1) Pyruvate => (S)-2-Acetolactate. (S)-2-Acetolactate + CO2 <=> 2 Pyruvate (R00226, EC 2.2.1.6). Catalysed by acetolactate synthase I/II/III large subunit: BEH_08575, BEH_13505, BEH_15015, BEH_20780; acetolactate synthase I/III small subunit: BEH_20775.
2) (S)-2-Acetolactate <=> 3-Hydroxy-3-methyl-2-oxobutanoic acid (R05071, EC 1.1.1.86). Catalysed by ketol-acid reductoisomerase: BEH_20770.
3) 3-Hydroxy-3-methyl-2-oxobutanoic acid => (R)-2,3-Dihydroxy-3-methylbutanoate. (R)-2,3-Dihydroxy-3-methylbutanoate + NADP+ <=> 3-Hydroxy-3-methyl-2-oxobutanoic acid + NADPH + H+ (R04440, EC 1.1.1.86). Catalysed by ketol-acid reductoisomerase: BEH_20770.
- Alternative to steps 2-3: (S)-2-Acetolactate => (R)-2,3-Dihydroxy-3-methylbutanoate. (R)-2,3-Dihydroxy-3-methylbutanoate + NADP+ <=> (S)-2-Acetolactate + NADPH + H+ (R04439, EC 1.1.1.86). Catalysed by ketol-acid reductoisomerase: BEH_20770.
4) (R)-2,3-Dihydroxy-3-methylbutanoate => 3-Methyl-2-oxobutanoic acid. (R)-2,3-Dihydroxy-3-methylbutanoate <=> 3-Methyl-2-oxobutanoic acid + H2O (R04441, EC 4.2.1.9). Catalysed by dihydroxy-acid dehydratase: BEH_06095.
5) 3-Methyl-2-oxobutanoic acid <=> L-Valine. L-Valine + 2-Oxoglutarate <=> 3-Methyl-2-oxobutanoic acid + L-Glutamate (R01214, EC 2.6.1.42). Catalysed by branched-chain amino acid aminotransferase: BEH_04205.
6) New starting compound: 2-Oxobutanoate => (S)-2-Aceto-2-hydroxybutanoate. Pyruvate + 2-Oxobutanoate <=> (S)-2-Aceto-2-hydroxybutanoate + CO2 (R08648, EC 2.2.1.6). Catalysed by acetolactate synthase I/II/III large subunit: BEH_08575, BEH_13505, BEH_15015, BEH_20780; acetolactate synthase I/III small subunit: BEH_20775.
7) (S)-2-Aceto-2-hydroxybutanoate <=> (R)-3-Hydroxy-3-methyl-2-oxopentanoate (R05069, EC 1.1.1.86). Catalysed by ketol-acid reductoisomerase: BEH_20770.
8) (R)-3-Hydroxy-3-methyl-2-oxopentanoate => (R)-2,3-Dihydroxy-3-methylpentanoate. (R)-2,3-Dihydroxy-3-methylpentanoate + NADP+ <=> (R)-3-Hydroxy-3-methyl-2-oxopentanoate + NADPH + H+ (R05068, EC 1.1.1.86). Catalysed by ketol-acid reductoisomerase: BEH_20770.
9) (R)-2,3-Dihydroxy-3-methylpentanoate => (S)-3-Methyl-2-oxopentanoic acid. (R)-2,3-Dihydroxy-3-methylpentanoate <=> (S)-3-Methyl-2-oxopentanoic acid + H2O (R05070, EC 4.2.1.9). Catalysed by dihydroxy-acid dehydratase: BEH_06095.
10) (S)-3-Methyl-2-oxopentanoic acid <=> L-Isoleucine. L-Isoleucine + 2-Oxoglutarate <=> (S)-3-Methyl-2-oxopentanoic acid + L-Glutamate (R02199, EC 2.6.1.42). Catalysed by branched-chain amino acid aminotransferase: BEH_04205.

Lysine biosynthesis, acetyl-DAP pathway, aspartate => lysine (module M00525, complete in this genome)
1) L-Aspartate => 4-Phospho-L-aspartate. ATP + L-Aspartate <=> ADP + 4-Phospho-L-aspartate (R00480, EC 2.7.2.4). Catalysed by aspartate kinase: BEH_16255, BEH_17935, BEH_20960.
2) 4-Phospho-L-aspartate => L-Aspartate 4-semialdehyde. L-Aspartate 4-semialdehyde + Orthophosphate + NADP+ <=> 4-Phospho-L-aspartate + NADPH + H+ (R02291, EC 1.2.1.11). Catalysed by aspartate-semialdehyde dehydrogenase: BEH_17940.
3) L-Aspartate 4-semialdehyde => (2S,4S)-4-Hydroxy-2,3,4,5-tetrahydrodipicolinate. L-Aspartate 4-semialdehyde + Pyruvate <=> (2S,4S)-4-Hydroxy-2,3,4,5-tetrahydrodipicolinate + H2O (R10147, EC 4.3.3.7). Catalysed by 4-hydroxy-tetrahydrodipicolinate synthase: BEH_08260, BEH_12005, BEH_12555, BEH_14065, BEH_17930, BEH_24735.
4) (2S,4S)-4-Hydroxy-2,3,4,5-tetrahydrodipicolinate => 2,3,4,5-Tetrahydrodipicolinate. 2,3,4,5-Tetrahydrodipicolinate + NAD+ + H2O <=> (2S,4S)-4-Hydroxy-2,3,4,5-tetrahydrodipicolinate + NADH + H+ (R04198, EC 1.17.1.8). Catalysed by 4-hydroxy-tetrahydrodipicolinate reductase: BEH_05410. Alternatively: 2,3,4,5-Tetrahydrodipicolinate + NADP+ + H2O <=> (2S,4S)-4-Hydroxy-2,3,4,5-tetrahydrodipicolinate + NADPH + H+ (R04199, EC 1.17.1.8). Catalysed by 4-hydroxy-tetrahydrodipicolinate reductase: BEH_05410.
5) 2,3,4,5-Tetrahydrodipicolinate => N-Acetyl-L-2-amino-6-oxopimelate. 2,3,4,5-Tetrahydrodipicolinate + Acetyl-CoA + H2O <=> N-Acetyl-L-2-amino-6-oxopimelate + CoA (R04364, EC 2.3.1.89). Catalysed by tetrahydrodipicolinate N-acetyltransferase: BEH_05170.
6) N-Acetyl-L-2-amino-6-oxopimelate => N6-Acetyl-LL-2,6-diaminoheptanedioate. N6-Acetyl-LL-2,6-diaminoheptanedioate + 2-Oxoglutarate <=> N-Acetyl-L-2-amino-6-oxopimelate + L-Glutamate (R04467, EC 2.6.1.-). Catalysed by aminotransferase: BEH_05085.
7) N6-Acetyl-LL-2,6-diaminoheptanedioate => LL-2,6-Diaminoheptanedioate. N6-Acetyl-LL-2,6-diaminoheptanedioate + H2O <=> Acetate + LL-2,6-Diaminoheptanedioate (R02733, EC 3.5.1.47). Catalysed by N-acetyldiaminopimelate deacetylase: BEH_05175.
8) LL-2,6-Diaminoheptanedioate <=> meso-2,6-Diaminoheptanedioate (R02735, EC 5.1.1.7). Catalysed by diaminopimelate epimerase: BEH_22235.
9) meso-2,6-Diaminoheptanedioate => L-Lysine. meso-2,6-Diaminoheptanedioate <=> L-Lysine + CO2 (R00451, EC 4.1.1.20). Catalysed by diaminopimelate decarboxylase: BEH_19150.

Methionine biosynthesis, aspartate => homoserine => methionine (module M00017, complete in this genome)
1) L-Aspartate => 4-Phospho-L-aspartate. Reaction R00480 (BEH_16255, BEH_17935, BEH_20960), as in step 1 of module M00525.
2) 4-Phospho-L-aspartate => L-Aspartate 4-semialdehyde. Reaction R02291 (BEH_17940), as in step 2 of module M00525.
3) L-Aspartate 4-semialdehyde => L-Homoserine. L-Homoserine + NAD+ <=> L-Aspartate 4-semialdehyde + NADH + H+ (R01773, EC 1.1.1.3). Catalysed by homoserine dehydrogenase: BEH_22270. Alternatively: L-Homoserine + NADP+ <=> L-Aspartate 4-semialdehyde + NADPH + H+ (R01775, EC 1.1.1.3). Catalysed by homoserine dehydrogenase: BEH_22270.
4) L-Homoserine => O-Succinyl-L-homoserine. Succinyl-CoA + L-Homoserine <=> CoA + O-Succinyl-L-homoserine (R01777, EC 2.3.1.46). Catalysed by homoserine O-succinyltransferase/O-acetyltransferase: BEH_06065.
5) O-Succinyl-L-homoserine => L-Cystathionine. O-Succinyl-L-homoserine + L-Cysteine <=> L-Cystathionine + Succinate (R03260, EC 2.5.1.48). Catalysed by cystathionine gamma-synthase: BEH_05525.
6) From the product of step 3: L-Homoserine => O-Phospho-L-homoserine. ATP + L-Homoserine <=> ADP + O-Phospho-L-homoserine (R01771, EC 2.7.1.39). Catalysed by homoserine kinase: BEH_22260.
7) O-Phospho-L-homoserine => L-Cystathionine. Reaction R13363. No gene is listed for this step.
8) L-Cystathionine => L-Homocysteine. L-Cystathionine + H2O <=> L-Homocysteine + Ammonia + Pyruvate (R01286, EC 4.4.1.13). Catalysed by cysteine-S-conjugate beta-lyase: BEH_05530; cysteine-S-conjugate beta-lyase: BEH_22160.
9) L-Homocysteine => L-Methionine. 5-Methyltetrahydrofolate + L-Homocysteine <=> Tetrahydrofolate + L-Methionine (R00946, EC 2.1.1.13). Catalysed by 5-methyltetrahydrofolate--homocysteine methyltransferase: BEH_04985; methionine synthase / methylenetetrahydrofolate reductase (NADH): BEH_04990. Alternatively: 5-Methyltetrahydropteroyltri-L-glutamate + L-Homocysteine <=> Tetrahydropteroyltri-L-glutamate + L-Methionine (R04405, EC 2.1.1.14). Catalysed by 5-methyltetrahydropteroyltriglutamate--homocysteine methyltransferase: BEH_16870.

Histidine biosynthesis, PRPP => histidine (module M00026, complete in this genome)
1) 5-Phospho-alpha-D-ribose 1-diphosphate => 1-(5-Phospho-D-ribosyl)-ATP. 1-(5-Phospho-D-ribosyl)-ATP + Diphosphate <=> ATP + 5-Phospho-alpha-D-ribose 1-diphosphate (R01071, EC 2.4.2.17). Catalysed by ATP phosphoribosyltransferase: BEH_22815; ATP phosphoribosyltransferase regulatory subunit: BEH_22820.
2) 1-(5-Phospho-D-ribosyl)-ATP => Phosphoribosyl-AMP. 1-(5-Phospho-D-ribosyl)-ATP + H2O <=> Phosphoribosyl-AMP + Diphosphate (R04035, EC 3.6.1.31). Catalysed by phosphoribosyl-AMP cyclohydrolase / phosphoribosyl-ATP pyrophosphohydrolase: BEH_22785.
3) Phosphoribosyl-AMP => 5-(5-Phospho-D-ribosylaminoformimino)-1-(5-phosphoribosyl)-imidazole-4-carboxamide. Phosphoribosyl-AMP + H2O <=> 5-(5-Phospho-D-ribosylaminoformimino)-1-(5-phosphoribosyl)-imidazole-4-carboxamide (R04037, EC 3.5.4.19). Catalysed by phosphoribosyl-AMP cyclohydrolase / phosphoribosyl-ATP pyrophosphohydrolase: BEH_22785.
4) 5-(5-Phospho-D-ribosylaminoformimino)-1-(5-phosphoribosyl)-imidazole-4-carboxamide <=> N-(5'-Phospho-D-1'-ribulosylformimino)-5-amino-1-(5''-phospho-D-ribosyl)-4-imidazolecarboxamide (R04640, EC 5.3.1.16). Catalysed by phosphoribosylformimino-5-aminoimidazole carboxamide ribotide isomerase: BEH_22795.
5) N-(5'-Phospho-D-1'-ribulosylformimino)-5-amino-1-(5''-phospho-D-ribosyl)-4-imidazolecarboxamide => D-erythro-1-(Imidazol-4-yl)glycerol 3-phosphate. N-(5'-Phospho-D-1'-ribulosylformimino)-5-amino-1-(5''-phospho-D-ribosyl)-4-imidazolecarboxamide + L-Glutamine <=> D-erythro-1-(Imidazol-4-yl)glycerol 3-phosphate + 1-(5'-Phosphoribosyl)-5-amino-4-imidazolecarboxamide + L-Glutamate (R04558, EC 4.3.2.10). Catalysed by imidazole glycerol-phosphate synthase subunit HisF: BEH_22790; imidazole glycerol-phosphate synthase subunit HisH: BEH_22800.
6) D-erythro-1-(Imidazol-4-yl)glycerol 3-phosphate => 3-(Imidazol-4-yl)-2-oxopropyl phosphate. D-erythro-1-(Imidazol-4-yl)glycerol 3-phosphate <=> 3-(Imidazol-4-yl)-2-oxopropyl phosphate + H2O (R03457, EC 4.2.1.19). Catalysed by imidazoleglycerol-phosphate dehydratase: BEH_22805.
7) 3-(Imidazol-4-yl)-2-oxopropyl phosphate => L-Histidinol phosphate. L-Histidinol phosphate + 2-Oxoglutarate <=> 3-(Imidazol-4-yl)-2-oxopropyl phosphate + L-Glutamate (R03243, EC 2.6.1.9). Catalysed by histidinol-phosphate aminotransferase: BEH_18815.
8) L-Histidinol phosphate => L-Histidinol. L-Histidinol phosphate + H2O <=> L-Histidinol + Orthophosphate (R03013, EC 3.1.3.15). Catalysed by histidinol-phosphatase (PHP family): BEH_14690, BEH_21310.
9) L-Histidinol => L-Histidinal. L-Histidinol + NAD+ <=> L-Histidinal + NADH + H+ (R03012, EC 1.1.1.23). Catalysed by histidinol dehydrogenase: BEH_22810.
10) L-Histidinal => L-Histidine. L-Histidinal + H2O + NAD+ <=> L-Histidine + NADH + H+ (R01163, EC 1.1.1.23). Catalysed by histidinol dehydrogenase: BEH_22810.

Shikimate pathway, phosphoenolpyruvate + erythrose-4P => chorismate (module M00022, complete in this genome)
1) Phosphoenolpyruvate + D-Erythrose 4-phosphate => 2-Dehydro-3-deoxy-D-arabino-heptonate 7-phosphate. Phosphoenolpyruvate + D-Erythrose 4-phosphate + H2O <=> 2-Dehydro-3-deoxy-D-arabino-heptonate 7-phosphate + Orthophosphate (R01826, EC 2.5.1.54). Catalysed by 3-deoxy-7-phosphoheptulonate synthase / chorismate mutase: BEH_16085.
2) 2-Dehydro-3-deoxy-D-arabino-heptonate 7-phosphate => 3-Dehydroquinate. 2-Dehydro-3-deoxy-D-arabino-heptonate 7-phosphate <=> 3-Dehydroquinate + Orthophosphate (R03083, EC 4.2.3.4). Catalysed by 3-dehydroquinate synthase: BEH_18850.
3) 3-Dehydroquinate => 3-Dehydroshikimate. 3-Dehydroquinate <=> 3-Dehydroshikimate + H2O (R03084, EC 4.2.1.10). Catalysed by 3-dehydroquinate dehydratase II: BEH_08585, BEH_15415, BEH_19615.
4) 3-Dehydroshikimate => Shikimate. Shikimate + NADP+ <=> 3-Dehydroshikimate + NADPH + H+ (R02413, EC 1.1.1.25). Catalysed by shikimate dehydrogenase: BEH_20235.
5) Shikimate => Shikimate 3-phosphate. ATP + Shikimate <=> ADP + Shikimate 3-phosphate (R02412, EC 2.7.1.71). Catalysed by shikimate kinase: BEH_04115.
6) Shikimate 3-phosphate => 5-O-(1-Carboxyvinyl)-3-phosphoshikimate. Phosphoenolpyruvate + Shikimate 3-phosphate <=> Orthophosphate + 5-O-(1-Carboxyvinyl)-3-phosphoshikimate (R03460, EC 2.5.1.19). Catalysed by 3-phosphoshikimate 1-carboxyvinyltransferase: BEH_18805.
7) 5-O-(1-Carboxyvinyl)-3-phosphoshikimate => Chorismate. 5-O-(1-Carboxyvinyl)-3-phosphoshikimate <=> Chorismate + Orthophosphate (R01714, EC 4.2.3.5). Catalysed by chorismate synthase: BEH_18855.

Glycolysis, core module involving three-carbon compounds (module M00002, complete in this genome)
1) Glycerone phosphate <=> D-Glyceraldehyde 3-phosphate. D-Glyceraldehyde 3-phosphate <=> Glycerone phosphate (R01015, EC 5.3.1.1). Catalysed by triosephosphate isomerase (TIM): BEH_22705.
2) D-Glyceraldehyde 3-phosphate <=> 3-Phospho-D-glyceroyl phosphate. D-Glyceraldehyde 3-phosphate + Orthophosphate + NAD+ <=> 3-Phospho-D-glyceroyl phosphate + NADH + H+ (R01061, EC 1.2.1.12, 1.2.1.59). Catalysed by glyceraldehyde 3-phosphate dehydrogenase (phosphorylating): BEH_22715; glyceraldehyde-3-phosphate dehydrogenase (NAD(P)+) (phosphorylating): BEH_21105. Alternatively: D-Glyceraldehyde 3-phosphate + Orthophosphate + NADP+ <=> 3-Phospho-D-glyceroyl phosphate + NADPH + H+ (R01063, EC 1.2.1.59). Catalysed by glyceraldehyde-3-phosphate dehydrogenase (NAD(P)+) (phosphorylating): BEH_21105.
3) 3-Phospho-D-glyceroyl phosphate <=> 3-Phospho-D-glycerate. ATP + 3-Phospho-D-glycerate <=> ADP + 3-Phospho-D-glyceroyl phosphate (R01512, EC 2.7.2.3). Catalysed by phosphoglycerate kinase: pgk (BEH_22710).
4) 3-Phospho-D-glycerate <=> 2-Phospho-D-glycerate. 2-Phospho-D-glycerate <=> 3-Phospho-D-glycerate (R01518, EC 5.4.2.12). Catalysed by 2,3-bisphosphoglycerate-independent phosphoglycerate mutase: BEH_22700.
5) 2-Phospho-D-glycerate <=> Phosphoenolpyruvate. 2-Phospho-D-glycerate <=> Phosphoenolpyruvate + H2O (R00658, EC 4.2.1.11). Catalysed by enolase 1/2/3: BEH_22695.
6) Phosphoenolpyruvate => Pyruvate. ATP + Pyruvate <=> ADP + Phosphoenolpyruvate (R00200, EC 2.7.1.40). Catalysed by pyruvate kinase: BEH_06920, BEH_21175.

Ornithine biosynthesis, glutamate => ornithine (module M00028, complete in this genome)
1) L-Glutamate => N-Acetyl-L-glutamate. Acetyl-CoA + L-Glutamate <=> CoA + N-Acetyl-L-glutamate (R00259, EC 2.3.1.1). Catalysed by glutamate N-acetyltransferase / amino-acid N-acetyltransferase: BEH_03715.
2) N-Acetyl-L-glutamate => N-Acetyl-L-glutamate 5-phosphate. ATP + N-Acetyl-L-glutamate <=> ADP + N-Acetyl-L-glutamate 5-phosphate (R02649, EC 2.7.2.8). Catalysed by acetylglutamate kinase: BEH_03720.
3) N-Acetyl-L-glutamate 5-phosphate => N-Acetyl-L-glutamate 5-semialdehyde. N-Acetyl-L-glutamate 5-semialdehyde + Orthophosphate + NADP+ <=> N-Acetyl-L-glutamate 5-phosphate + NADPH + H+ (R03443, EC 1.2.1.38). Catalysed by N-acetyl-gamma-glutamyl-phosphate reductase: BEH_03710.
4) N-Acetyl-L-glutamate 5-semialdehyde => N-Acetylornithine. N-Acetylornithine + 2-Oxoglutarate <=> N-Acetyl-L-glutamate 5-semialdehyde + L-Glutamate (R02283, EC 2.6.1.11). Catalysed by acetylornithine/N-succinyldiaminopimelate aminotransferase: BEH_03725, BEH_12460.
5) N-Acetylornithine => L-Ornithine. N-Acetylornithine + H2O <=> Acetate + L-Ornithine (R00669, EC 3.5.1.16). Catalysed by acetylornithine deacetylase: BEH_06220. Alternatively: N-Acetylornithine + L-Glutamate <=> L-Ornithine + N-Acetyl-L-glutamate (R02282, EC 2.3.1.35). Catalysed by glutamate N-acetyltransferase / amino-acid N-acetyltransferase: BEH_03715.

Pentose phosphate pathway, non-oxidative phase, fructose-6P => ribose-5P (module M00007, complete in this genome)
1) D-Fructose 6-phosphate + D-Glyceraldehyde 3-phosphate <=> D-Erythrose 4-phosphate + D-Xylulose 5-phosphate (R01067, EC 2.2.1.1). Catalysed by transketolase: BEH_15300, BEH_15305, BEH_17155.
2) D-Erythrose 4-phosphate + D-Fructose 6-phosphate <=> Sedoheptulose 7-phosphate + D-Glyceraldehyde 3-phosphate. Sedoheptulose 7-phosphate + D-Glyceraldehyde 3-phosphate <=> D-Erythrose 4-phosphate + D-Fructose 6-phosphate (R08575, EC 2.2.1.2). Catalysed by transaldolase: BEH_13545, BEH_23530.
3) Sedoheptulose 7-phosphate + D-Glyceraldehyde 3-phosphate <=> D-Ribose 5-phosphate + D-Xylulose 5-phosphate (R01641, EC 2.2.1.1). Catalysed by transketolase: BEH_15300, BEH_15305, BEH_17155.
4) D-Xylulose 5-phosphate <=> D-Ribulose 5-phosphate. D-Ribulose 5-phosphate <=> D-Xylulose 5-phosphate (R01529, EC 5.1.3.1). Catalysed by ribulose-phosphate 3-epimerase: BEH_18415, BEH_25925.
5) D-Ribulose 5-phosphate <=> D-Ribose 5-phosphate. D-Ribose 5-phosphate <=> D-Ribulose 5-phosphate (R01056, EC 5.3.1.6). Catalysed by ribose 5-phosphate isomerase A: BEH_04415; ribose 5-phosphate isomerase B: BEH_01750, BEH_15270.

Formaldehyde assimilation, ribulose monophosphate pathway (module M00345, complete in this genome)
1) D-Ribulose 5-phosphate + Formaldehyde <=> D-arabino-Hex-3-ulose 6-phosphate (R05338, EC 4.1.2.43). Catalysed by 3-hexulose-6-phosphate synthase: BEH_06020, BEH_12940.
2) D-arabino-Hex-3-ulose 6-phosphate <=> D-Fructose 6-phosphate (R05339, EC 5.3.1.27). Catalysed by 6-phospho-3-hexuloisomerase: BEH_06015, BEH_12935.
3) D-Fructose 6-phosphate <=> D-Fructose 1,6-bisphosphate. ATP + D-Fructose 6-phosphate <=> ADP + D-Fructose 1,6-bisphosphate (R00756, EC 2.7.1.11). Catalysed by 6-phosphofructokinase 1: BEH_06915, BEH_15275.
4) D-Fructose 1,6-bisphosphate <=> D-Glyceraldehyde 3-phosphate. D-Fructose 1,6-bisphosphate <=> Glycerone phosphate + D-Glyceraldehyde 3-phosphate (R01068, EC 4.1.2.13). Catalysed by fructose-bisphosphate aldolase, class II: BEH_06925, BEH_11130, BEH_23535.

Serine biosynthesis, glycerate-3P => serine (module M00020, complete in this genome)
1) 3-Phospho-D-glycerate <=> 3-Phosphonooxypyruvate. 3-Phospho-D-glycerate + NAD+ <=> 3-Phosphonooxypyruvate + NADH + H+ (R01513, EC 1.1.1.95). Catalysed by D-3-phosphoglycerate dehydrogenase / 2-oxoglutarate reductase: BEH_10185, BEH_11135.
2) 3-Phosphonooxypyruvate <=> O-Phospho-L-serine. O-Phospho-L-serine + 2-Oxoglutarate <=> 3-Phosphonooxypyruvate + L-Glutamate (R04173, EC 2.6.1.52). Catalysed by phosphoserine aminotransferase: BEH_03475.
3) O-Phospho-L-serine => L-Serine. O-Phospho-L-serine + H2O <=> L-Serine + Orthophosphate (R00582, EC 3.1.3.3). Catalysed by phosphoserine phosphatase: BEH_12205.

Citrate cycle, first carbon oxidation, oxaloacetate => 2-oxoglutarate (module M00010, complete in this genome)
1) Oxaloacetate + Acetyl-CoA => Citrate. Citrate + CoA <=> Acetyl-CoA + H2O + Oxaloacetate (R00351, EC 2.3.3.1, 2.3.3.5). Catalysed by citrate synthase: BEH_17800; 2-methylcitrate synthase: BEH_21155.
2) Citrate => Isocitrate. Citrate <=> cis-Aconitate + H2O (R01325, EC 4.2.1.3). Catalysed by aconitate hydratase A / 2-methylisocitrate dehydratase: BEH_12970, BEH_17090. Then: Isocitrate <=> cis-Aconitate + H2O (R01900, EC 4.2.1.3). Catalysed by aconitate hydratase A / 2-methylisocitrate dehydratase: BEH_12970, BEH_17090. Alternatively: Citrate <=> Isocitrate (R01324, EC 4.2.1.3). Catalysed by aconitate hydratase A / 2-methylisocitrate dehydratase: BEH_12970, BEH_17090.
3) Isocitrate => 2-Oxoglutarate. Isocitrate + NADP+ <=> Oxalosuccinate + NADPH + H+ (R01899, EC 1.1.1.42). Catalysed by isocitrate dehydrogenase: BEH_21150. Then: Oxalosuccinate <=> 2-Oxoglutarate + CO2 (R00268, EC 1.1.1.42). Catalysed by isocitrate dehydrogenase: BEH_21150. Alternatively: Isocitrate + NADP+ <=> 2-Oxoglutarate + CO2 + NADPH + H+ (R00267, EC 1.1.1.42). Catalysed by isocitrate dehydrogenase: BEH_21150.

Proline biosynthesis, glutamate => proline (module M00015, complete in this genome)
1) L-Glutamate => L-Glutamyl 5-phosphate. ATP + L-Glutamate <=> ADP + L-Glutamyl 5-phosphate (R00239, EC 2.7.2.11). Catalysed by glutamate 5-kinase: BEH_01345, BEH_15180.
2) L-Glutamyl 5-phosphate => L-Glutamate 5-semialdehyde. L-Glutamate 5-semialdehyde + Orthophosphate + NADP+ <=> L-Glutamyl 5-phosphate + NADPH + H+ (R03313, EC 1.2.1.41). Catalysed by glutamate-5-semialdehyde dehydrogenase: BEH_01350, BEH_15175.
3) L-Glutamate 5-semialdehyde => (S)-1-Pyrroline-5-carboxylate. L-Glutamate 5-semialdehyde <=> (S)-1-Pyrroline-5-carboxylate + H2O (R03314). Non-enzymatic.
4) (S)-1-Pyrroline-5-carboxylate => L-Proline. L-Proline + NADP+ <=> (S)-1-Pyrroline-5-carboxylate + NADPH + H+ (R01251, EC 1.5.1.2). Catalysed by pyrroline-5-carboxylate reductase: BEH_08895, BEH_15185, BEH_19295.

Arginine biosynthesis, ornithine => arginine (module M00844, complete in this genome)
1) Carbamoyl phosphate + L-Ornithine => L-Citrulline. Carbamoyl phosphate + L-Ornithine <=> Orthophosphate + L-Citrulline (R01398, EC 2.1.3.3). Catalysed by ornithine carbamoyltransferase: BEH_03740.
2) L-Citrulline + L-Aspartate => N-(L-Arginino)succinate. ATP + L-Citrulline + L-Aspartate <=> AMP + Diphosphate + N-(L-Arginino)succinate (R01954, EC 6.3.4.5). Catalysed by argininosuccinate synthase: BEH_21235.
3) N-(L-Arginino)succinate => L-Arginine + Fumarate. N-(L-Arginino)succinate <=> Fumarate + L-Arginine (R01086, EC 4.3.2.1). Catalysed by argininosuccinate lyase: BEH_21230.

Cysteine biosynthesis, serine => cysteine (module M00021, complete in this genome)
1) L-Serine => O-Acetyl-L-serine. L-Serine + Acetyl-CoA <=> O-Acetyl-L-serine + CoA (R00586, EC 2.3.1.30). Catalysed by serine O-acetyltransferase: BEH_00590.
2) O-Acetyl-L-serine + Hydrogen sulfide => L-Cysteine. O-Acetyl-L-serine + Hydrogen sulfide <=> L-Cysteine + Acetate (R00897, EC 2.5.1.47). Catalysed by cysteine synthase: BEH_00480, BEH_21480.

Lysine biosynthesis, succinyl-DAP pathway, aspartate => lysine (module M00016, partly present)
1) L-Aspartate => 4-Phospho-L-aspartate. Reaction R00480 (BEH_16255, BEH_17935, BEH_20960), as in step 1 of module M00525.
2) 4-Phospho-L-aspartate => L-Aspartate 4-semialdehyde. Reaction R02291 (BEH_17940), as in step 2 of module M00525.
3) L-Aspartate 4-semialdehyde => (2S,4S)-4-Hydroxy-2,3,4,5-tetrahydrodipicolinate. Reaction R10147 (BEH_08260, BEH_12005, BEH_12555, BEH_14065, BEH_17930, BEH_24735), as in step 3 of module M00525.
4) (2S,4S)-4-Hydroxy-2,3,4,5-tetrahydrodipicolinate => 2,3,4,5-Tetrahydrodipicolinate. Reaction R04198 (BEH_05410), as in step 4 of module M00525. Alternatively: Reaction R04199 (BEH_05410), as in step 4 of module M00525.
5) 2,3,4,5-Tetrahydrodipicolinate => N-Succinyl-2-L-amino-6-oxoheptanedioate. Reaction R04365. No gene is listed for this step.
6) N-Succinyl-2-L-amino-6-oxoheptanedioate => N-Succinyl-LL-2,6-diaminoheptanedioate. N-Succinyl-LL-2,6-diaminoheptanedioate + 2-Oxoglutarate <=> N-Succinyl-2-L-amino-6-oxoheptanedioate + L-Glutamate (R04475, EC 2.6.1.17). Catalysed by acetylornithine/N-succinyldiaminopimelate aminotransferase: BEH_03725, BEH_12460.
7) N-Succinyl-LL-2,6-diaminoheptanedioate => LL-2,6-Diaminoheptanedioate. N-Succinyl-LL-2,6-diaminoheptanedioate + H2O <=> Succinate + LL-2,6-Diaminoheptanedioate (R02734, EC 3.5.1.18). Catalysed by succinyl-diaminopimelate desuccinylase: BEH_21485.
8) LL-2,6-Diaminoheptanedioate => meso-2,6-Diaminoheptanedioate. Reaction R02735 (BEH_22235), as in step 8 of module M00525.
9) meso-2,6-Diaminoheptanedioate => L-Lysine. Reaction R00451 (BEH_19150), as in step 9 of module M00525.

Tryptophan biosynthesis, chorismate => tryptophan (module M00023, partly present)
1) Chorismate => Anthranilate. Chorismate + Ammonia <=> Anthranilate + Pyruvate + H2O (R00985, EC 4.1.3.27). Catalysed by anthranilate synthase component I: BEH_18845. Alternatively: Chorismate + L-Glutamine <=> Anthranilate + Pyruvate + L-Glutamate (R00986, EC 4.1.3.27). Catalysed by anthranilate synthase component I: BEH_18845.
2) Anthranilate => N-(5-Phospho-D-ribosyl)anthranilate. N-(5-Phospho-D-ribosyl)anthranilate + Diphosphate <=> Anthranilate + 5-Phospho-alpha-D-ribose 1-diphosphate (R01073, EC 2.4.2.18). Catalysed by anthranilate phosphoribosyltransferase: BEH_16020, BEH_18840.
3) N-(5-Phospho-D-ribosyl)anthranilate <=> 1-(2-Carboxyphenylamino)-1-deoxy-D-ribulose 5-phosphate (R03509, EC 5.3.1.24). Catalysed by phosphoribosylanthranilate isomerase: BEH_18830.
4) 1-(2-Carboxyphenylamino)-1-deoxy-D-ribulose 5-phosphate => Indoleglycerol phosphate. 1-(2-Carboxyphenylamino)-1-deoxy-D-ribulose 5-phosphate <=> Indoleglycerol phosphate + CO2 + H2O (R03508, EC 4.1.1.48). Catalysed by indole-3-glycerol phosphate synthase: BEH_18835.
5) Indoleglycerol phosphate => L-Tryptophan. L-Serine + Indoleglycerol phosphate <=> L-Tryptophan + D-Glyceraldehyde 3-phosphate + H2O (R02722, EC 4.2.1.20). Catalysed by tryptophan synthase alpha chain: BEH_18820; tryptophan synthase beta chain: BEH_18825.

Cysteine biosynthesis, methionine => cysteine (module M00609, partly present)
1) L-Methionine => S-Adenosyl-L-methionine. Orthophosphate + Diphosphate + S-Adenosyl-L-methionine <=> ATP + L-Methionine + H2O (R00177, EC 2.5.1.6). Catalysed by S-adenosylmethionine synthetase: BEH_21710.
2) S-Adenosyl-L-methionine => S-Adenosyl-L-homocysteine. Reaction R10404. No gene is listed for this step.
3) S-Adenosyl-L-homocysteine => S-Ribosyl-L-homocysteine. S-Adenosyl-L-homocysteine + H2O <=> S-Ribosyl-L-homocysteine + Adenine (R00194, EC 3.2.2.9). Catalysed by adenosylhomocysteine nucleosidase: BEH_20280.
4) S-Ribosyl-L-homocysteine => L-Homocysteine. S-Ribosyl-L-homocysteine <=> (S)-4,5-Dihydroxypentane-2,3-dione + L-Homocysteine (R01291, EC 4.4.1.21). Catalysed by S-ribosylhomocysteine lyase: BEH_21780.
5) L-Homocysteine => L-Cystathionine. O-Acetyl-L-serine + L-Homocysteine <=> L-Cystathionine + Acetate (R10305, EC 2.5.1.134). Catalysed by cystathionine beta-synthase (O-acetyl-L-serine): BEH_16505.
6) L-Cystathionine => L-Cysteine. L-Cystathionine + H2O <=> L-Cysteine + Ammonia + 2-Oxobutanoate (R01001, EC 4.4.1.1). Catalysed by cystathionine gamma-lyase / homocysteine desulfhydrase: BEH_16500.

Phenylalanine biosynthesis, chorismate => phenylpyruvate => phenylalanine (module M00024, partly present)
1) Chorismate <=> Prephenate (R01715, EC 5.4.99.5). Catalysed by chorismate mutase: BEH_20540; 3-deoxy-7-phosphoheptulonate synthase / chorismate mutase: BEH_16085.
2) Prephenate => Phenylpyruvate. Prephenate <=> Phenylpyruvate + H2O + CO2 (R01373, EC 4.2.1.51). Catalysed by prephenate dehydratase: BEH_20535.
3) Phenylpyruvate => L-Phenylalanine. L-Phenylalanine + 2-Oxoglutarate <=> Phenylpyruvate + L-Glutamate (R00694, EC 2.6.1.1, 2.6.1.9). Catalysed by aspartate aminotransferase: BEH_05455; histidinol-phosphate aminotransferase: BEH_18815; aspartate aminotransferase: BEH_01240.

Tyrosine biosynthesis, chorismate => HPP => tyrosine (module M00025, partly present)
1) Chorismate => Prephenate. Reaction R01715 (BEH_20540, BEH_16085), as in step 1 of module M00024.
2) Prephenate => 3-(4-Hydroxyphenyl)pyruvate. Prephenate + NAD+ <=> 3-(4-Hydroxyphenyl)pyruvate + CO2 + NADH + H+ (R01728, EC 1.3.1.12). Catalysed by prephenate dehydrogenase: BEH_18810.
3) 3-(4-Hydroxyphenyl)pyruvate => L-Tyrosine. L-Tyrosine + 2-Oxoglutarate <=> 3-(4-Hydroxyphenyl)pyruvate + L-Glutamate (R00734, EC 2.6.1.1, 2.6.1.9). Catalysed by aspartate aminotransferase: BEH_05455; histidinol-phosphate aminotransferase: BEH_18815; aspartate aminotransferase: BEH_01240.

Isoleucine biosynthesis, pyruvate => 2-oxobutanoate (module M00535, partly present)
1) Pyruvate => (R)-2-Methylmalate. Reaction R07399. No gene is listed for this step.
2) (R)-2-Methylmalate => 2-Methylmaleate. (R)-2-Methylmalate <=> 2-Methylmaleate + H2O (R03896, EC 4.2.1.35). Catalysed by 3-isopropylmalate/(R)-2-methylmalate dehydratase large subunit: BEH_20755; 3-isopropylmalate/(R)-2-methylmalate dehydratase small subunit: BEH_20750.
3) 2-Methylmaleate => D-erythro-3-Methylmalate. 2-Methylmaleate + H2O <=> D-erythro-3-Methylmalate (R03898, EC 4.2.1.35). Catalysed by 3-isopropylmalate/(R)-2-methylmalate dehydratase large subunit: BEH_20755; 3-isopropylmalate/(R)-2-methylmalate dehydratase small subunit: BEH_20750.
4) D-erythro-3-Methylmalate => 2-Oxobutanoate. 2-Oxobutanoate + CO2 + NADH + H+ <=> D-erythro-3-Methylmalate + NAD+ (R00994, EC 1.1.1.85). Catalysed by 3-isopropylmalate dehydrogenase: BEH_13135, BEH_20760.

Further reactions
- N-Acetyl-L-citrulline => L-Citrulline. N-Acetyl-L-citrulline + H2O <=> Acetate + L-Citrulline (R09107, EC 3.5.1.16). Catalysed by acetylornithine deacetylase: BEH_06220.
- L-Threonine => 2-Oxobutanoate. L-Threonine <=> 2-Oxobutanoate + Ammonia (R00996, EC 4.3.1.19). Catalysed by threonine dehydratase: BEH_06135.
- L-Arginine => L-Ornithine + Urea. L-Arginine + H2O <=> L-Ornithine + Urea (R00551, EC 3.5.3.1). Catalysed by arginase: BEH_02245, BEH_04215, BEH_04230.
- O-Phospho-L-homoserine => L-Threonine. O-Phospho-L-homoserine + H2O <=> L-Threonine + Orthophosphate (R01466, EC 4.2.3.1). Catalysed by threonine synthase: BEH_14085, BEH_22265.
- L-Arogenate => L-Phenylalanine. L-Arogenate <=> L-Phenylalanine + H2O + CO2 (R00691, EC 4.2.1.51). Catalysed by prephenate dehydratase: BEH_20535.
- D-Ribose 5-phosphate => 5-Phospho-alpha-D-ribose 1-diphosphate. ATP + D-Ribose 5-phosphate <=> AMP + 5-Phospho-alpha-D-ribose 1-diphosphate (R01049, EC 2.7.6.1). Catalysed by ribose-phosphate pyrophosphokinase: BEH_00365.
- Pyruvate => Oxaloacetate. ATP + Pyruvate + HCO3- <=> ADP + Orthophosphate + Oxaloacetate (R00344, EC 6.4.1.1). Catalysed by pyruvate carboxylase: BEH_05330.
- 3-Methyl-2-oxobutanoic acid => alpha-Isopropylmalate. alpha-Isopropylmalate + CoA <=> Acetyl-CoA + 3-Methyl-2-oxobutanoic acid + H2O (R01213, EC 2.3.3.13). Catalysed by 2-isopropylmalate synthase: BEH_20765.
- alpha-Isopropylmalate => (2R,3S)-3-Isopropylmalate. (2R,3S)-3-Isopropylmalate <=> alpha-Isopropylmalate (R10170, EC 4.2.1.33). Catalysed by 3-isopropylmalate/(R)-2-methylmalate dehydratase large subunit: BEH_20755; 3-isopropylmalate/(R)-2-methylmalate dehydratase small subunit: BEH_20750.
- (2R,3S)-3-Isopropylmalate => 4-Methyl-2-oxopentanoate. (2R,3S)-3-Isopropylmalate + NAD+ <=> 4-Methyl-2-oxopentanoate + CO2 + NADH + H+ (R10052, EC 1.1.1.85). Catalysed by 3-isopropylmalate dehydrogenase: BEH_13135, BEH_20760.
- L-Aspartate <=> Oxaloacetate. L-Aspartate + 2-Oxoglutarate <=> Oxaloacetate + L-Glutamate (R00355, EC 2.6.1.1). Catalysed by aspartate aminotransferase: BEH_05455; aspartate aminotransferase: BEH_01240.
- L-Aspartate => L-Asparagine. ATP + L-Aspartate + L-Glutamine + H2O <=> AMP + Diphosphate + L-Asparagine + L-Glutamate (R00578, EC 6.3.5.4). Catalysed by asparagine synthase (glutamine-hydrolysing): BEH_03645, BEH_16080, BEH_17320.
- L-Glutamate => L-Glutamine. ATP + L-Glutamate + Ammonia <=> ADP + Orthophosphate + L-Glutamine (R00253, EC 6.3.1.2). Catalysed by glutamine synthetase: BEH_06850, BEH_17610.
- L-Glutamine => L-Glutamate. 2 L-Glutamate + NADP+ <=> L-Glutamine + 2-Oxoglutarate + NADPH + H+ (R00114, EC 1.4.1.13). Catalysed by glutamate synthase (NADPH) large chain: BEH_08055; glutamate synthase (NADPH) small chain: BEH_08060.
- Glycine <=> L-Serine. 5,10-Methylenetetrahydrofolate + Glycine + H2O <=> Tetrahydrofolate + L-Serine (R00945, EC 2.1.2.1). Catalysed by glycine hydroxymethyltransferase: BEH_23440.
- L-Serine => Pyruvate. L-Serine <=> Pyruvate + Ammonia (R00220, EC 4.3.1.17, 4.3.1.19). Catalysed by L-serine dehydratase: BEH_18375, BEH_18380; threonine dehydratase: BEH_06135.
- (S)-1-Pyrroline-5-carboxylate => L-Proline. L-Proline + NAD+ <=> (S)-1-Pyrroline-5-carboxylate + NADH + H+ (R01248, EC 1.5.1.2). Catalysed by pyrroline-5-carboxylate reductase: BEH_08895, BEH_15185, BEH_19295.
- O-Phospho-L-serine => L-Cysteine. O-Phospho-L-serine + Hydrogen sulfide <=> L-Cysteine + Orthophosphate (R07274, EC 2.5.1.47). Catalysed by cysteine synthase: BEH_00480, BEH_21480.
- L-Histidinol => L-Histidine. L-Histidinol + 2 NAD+ + H2O <=> L-Histidine + 2 NADH + 2 H+ (R01158, EC 1.1.1.23). Catalysed by histidinol dehydrogenase: BEH_22810.
- L-Leucine <=> 4-Methyl-2-oxopentanoate. L-Leucine + 2-Oxoglutarate <=> 4-Methyl-2-oxopentanoate + L-Glutamate (R01090, EC 2.6.1.42). Catalysed by branched-chain amino acid aminotransferase: BEH_04205.

Modules complete in this genome
- Valine/isoleucine biosynthesis, pyruvate => valine / 2-oxobutanoate => isoleucine (M00019)
- Serine biosynthesis, glycerate-3P => serine (M00020)
- Cysteine biosynthesis, serine => cysteine (M00021)
- Shikimate pathway, phosphoenolpyruvate + erythrose-4P => chorismate (M00022)
- Histidine biosynthesis, PRPP => histidine (M00026)
- Ornithine biosynthesis, glutamate => ornithine (M00028)
- Formaldehyde assimilation, ribulose monophosphate pathway (M00345)
- Citrate cycle, first carbon oxidation, oxaloacetate => 2-oxoglutarate (M00010)
- Glycolysis, core module involving three-carbon compounds (M00002)
- PRPP biosynthesis, ribose-5P => PRPP (M00005)
- Lysine biosynthesis, acetyl-DAP pathway, aspartate => lysine (M00525)
- Pentose phosphate pathway, non-oxidative phase, fructose-6P => ribose-5P (M00007)
- Proline biosynthesis, glutamate => proline (M00015)
- Methionine biosynthesis, aspartate => homoserine => methionine (M00017)
- Threonine biosynthesis, aspartate => homoserine => threonine (M00018)
- Isoleucine biosynthesis, threonine => 2-oxobutanoate => isoleucine (M00570)
- Pentose phosphate pathway, archaea, fructose-6P => ribose-5P (M00580)
- Leucine biosynthesis, 2-oxoisovalerate => 2-oxoisocaproate (M00432)
- Arginine biosynthesis, ornithine => arginine (M00844)
